Cardiolipin Biosynthesis CL(i-15:0/18:0/i-20:0/24:0) (PW326490)

Organism: Mus musculus
Category: Metabolic
Propagated by homology from PW242217

Reactions among these elements:
1. Dihydroxyacetone phosphate + NADH => Glycerol 3-phosphate + NAD; enzyme: Glycerol-3-phosphate dehydrogenase [NAD(+)], cytoplasmic (Gpd1)
2. Isopentadecanoyl-CoA + Glycerol 3-phosphate => Coenzyme A + LysoPA(i-15:0/0:0); enzyme: Glycerol-3-phosphate acyltransferase

Proteins:
Glycerol-3-phosphate dehydrogenase [NAD(+)], cytoplasmic (Gpd1, P13707); Glycerol-3-phosphate dehydrogenase [NAD(+)], cytoplasmic (Gpd1, Q5DTS5); 1-Acyl-sn-glycerol-3-phosphate acyltransferase epsilon (Agpat5, Q9D1E8); 1-acyl-sn-glycerol-3-phosphate acyltransferase epsilon (Agpat5, Q8CGN6); Phosphatidate cytidylyltransferase 2 (Cds2, Q99L43); Phosphatidate cytidylyltransferase 2 (Cds2, Q6NSU1); CDP-diacylglycerol--glycerol-3-phosphate 3-phosphatidyltransferase, mitochondrial (Pgs1, Q8BHF7); CDP-diacylglycerol--glycerol-3-phosphate 3-phosphatidyltransferase, mitochondrial (Pgs1, Q8R4R7); Phosphatidylglycerophosphatase and protein-tyrosine phosphatase 1 (Ptpmt1, Q66GT5); Phosphatidylglycerophosphatase and protein-tyrosine phosphatase 1 (Ptpmt1, Q9D622); Glycerol-3-phosphate acyltransferase; Cardiolipin synthase

Genes in the diagram:
Gpam, Crls1

Metabolites:
Coenzyme A; Cytidine monophosphate; Cytidine triphosphate; Dihydroxyacetone phosphate; Glycerol 3-phosphate; Hydrogen Ion; Isopentadecanoyl-CoA; LysoPA(i-15:0/0:0); NAD; NADH; PA(i-15:0/18:0); PG(16:0/16:0); Phosphate; Pyrophosphate; Stearoyl-CoA; Water

Summary:
Cardiolipin (CL) is an important component of the inner mitochondrial membrane where it constitutes about 20% of the total lipid composition. It is essential for the optimal function of numerous enzymes that are involved in mitochondrial energy metabolism (Wikipedia). Cardiolipin biosynthesis occurs mainly in the mitochondria, but there also exists an alternative synthesis route for CDP-diacylglycerol that takes place in the endoplasmic reticulum. This second route may supplement this pathway. All membrane-localized enzymes are coloured dark green in the image. First, dihydroxyacetone phosphate (or glycerone phosphate) from glycolysis is used by the cytosolic enzyme glycerol-3-phosphate dehydrogenase [NAD(+)] to synthesize sn-glycerol 3-phosphate. Second, the mitochondrial outer membrane enzyme glycerol-3-phosphate acyltransferase esterifies an acyl-group to the sn-1 position of sn-glycerol 3-phosphate to form 1-acyl-sn-glycerol 3-phosphate (lysophosphatidic acid or LPA). Third, the enzyme 1-acyl-sn-glycerol-3-phosphate acyltransferase converts LPA into phosphatidic acid (PA or 1,2-diacyl-sn-glycerol 3-phosphate) by esterifying an acyl-group to the sn-2 position of the glycerol backbone. PA is then transferred to the inner mitochondrial membrane to continue cardiolipin synthesis. Fourth, magnesium-dependent phosphatidate cytidylyltransferase catalyzes the conversion of PA into CDP-diacylglycerol. Fifth, CDP-diacylglycerol--glycerol-3-phosphate 3-phosphatidyltransferase synthesizes phosphatidylglycerophosphate (PGP). Sixth, phosphatidylglycerophosphatase and protein-tyrosine phosphatase dephosphorylates PGP to form phosphatidylglycerol (PG). Last, cardiolipin synthase catalyzes the synthesis of cardiolipin by transferring a phosphatidyl group from a second CDP-diacylglycerol to PG. It requires a divalent metal cation cofactor.